One subsystem of model_modified (SysBioChalmers/EnzymeConstrained_humanModels), a genome-scale metabolic model of Homo sapiens: 4 reactions and 2 genes.

reaction | equation | compartment | EC | gene rule | PMID
HMR_8613 | 2 aquacob(III)alamin + H+ + NADH → 2 cob(II)alamin + 2 H2O + NAD+ | cytosol | - | - | -
HMR_8615 | ATP + cob(II)alamin + H+ ⇌ cob(I)alamin + triphosphate | mitochondria | 2.5.1.17 | MMAB or ENSG00000151611 | -
HMR_8616 | ATP + cob(I)alamin + H+ ⇌ cobamide-coenzyme + triphosphate | mitochondria | 2.5.1.17 | MMAB or ENSG00000151611 | -
Cob(I)Alamin Adenosyltransferase, Mitochondrial | ATP + cob(I)alamin + H+ ⇌ cobamide-coenzyme + triphosphate | mitochondria | 2.5.1.17 | ENSG00000151611 | 12438653, 14633777, 6313022

Genes: MMAB, ENSG00000151611

Subsystem: Vitamin B12 metabolism